Cardiolipin Biosynthesis CL(14:0/18:0/20:4(5Z,8Z,11Z,14Z)/20:5(5Z,8Z,11Z,14Z,17Z)) (SMP0083065, PW084083)

Organism: Caenorhabditis elegans
Category: Metabolite Pathway / Metabolic

Description:
Cardiolipin (CL) is an important component of the inner mitochondrial membrane where it constitutes about 20% of the total lipid composition. It is essential for the optimal function of numerous enzymes that are involved in mitochondrial energy metabolism (Wikipedia). Cardiolipin biosynthesis occurs mainly in the mitochondria, but there also exists an alternative synthesis route for CDP-diacylglycerol that takes place in the endoplasmic reticulum. This second route may supplement this pathway. All membrane-localized enzymes are coloured dark green in the image. First, dihydroxyacetone phosphate (or glycerone phosphate) from glycolysis is used by the cytosolic enzyme glycerol-3-phosphate dehydrogenase [NAD(+)] to synthesize sn-glycerol 3-phosphate. Second, the mitochondrial outer membrane enzyme glycerol-3-phosphate acyltransferase esterifies an acyl-group to the sn-1 position of sn-glycerol 3-phosphate to form 1-acyl-sn-glycerol 3-phosphate (lysophosphatidic acid or LPA). Third, the enzyme 1-acyl-sn-glycerol-3-phosphate acyltransferase converts LPA into phosphatidic acid (PA or 1,2-diacyl-sn-glycerol 3-phosphate) by esterifying an acyl-group to the sn-2 position of the glycerol backbone. PA is then transferred to the inner mitochondrial membrane to continue cardiolipin synthesis. Fourth, magnesium-dependent phosphatidate cytidylyltransferase catalyzes the conversion of PA into CDP-diacylglycerol. Fifth, CDP-diacylglycerol--glycerol-3-phosphate 3-phosphatidyltransferase synthesizes phosphatidylglycerophosphate (PGP). Sixth, phosphatidylglycerophosphatase and protein-tyrosine phosphatase dephosphorylates PGP to form phosphatidylglycerol (PG). Last, cardiolipin synthase catalyzes the synthesis of cardiolipin by transferring a phosphatidyl group from a second CDP-diacylglycerol to PG.

Proteins:
Probable glycerol-3-phosphate dehydrogenase 2 (gpdh-2, P34517); Probable cardiolipin synthase (CMP-forming) (crls-1, O01916); Uncharacterized protein (F13D11.3, Q19388); CDP-diacylglycerol--glycerol-3-phosphate 3-phosphatidyltransferase (pgs-1, Q9BL79); Phosphatidate cytidylyltransferase (cdgs-1, P53439); Putative 1-acyl-sn-glycerol-3-phosphate acyltransferase acl-1 (acl-1, Q93841); Probable glycerol-3-phosphate acyltransferase, mitochondrial (acl-6, Q22949)

Metabolites:
CDP-DG(14:0/18:0); CDP-DG(20:4(5Z,8Z,11Z,14Z)/20:5(5Z,8Z,11Z,14Z,17Z)); CL(14:0/18:0/20:4(5Z,8Z,11Z,14Z)/20:5(5Z,8Z,11Z,14Z,17Z)); Coenzyme A; Cytidine monophosphate; Cytidine triphosphate; Dihydroxyacetone phosphate; Glycerol 3-phosphate; Hydrogen Ion; LPA(14:0/0:0); NAD; NADH; PA(14:0/18:0); PG(14:0/18:0); PGP(14:0/18:0); Phosphate; Pyrophosphate; Stearoyl-CoA; Tetradecanoyl-CoA; Water

Steps:
1. NADH + Dihydroxyacetone phosphate + Hydrogen Ion => NAD + Glycerol 3-phosphate; catalyst: Glycerol-3-phosphate dehydrogenase [NAD(+)], cytoplasmic (gpdh-2)
2. Tetradecanoyl-CoA + Glycerol 3-phosphate => Coenzyme A + LPA(14:0/0:0); catalyst: Probable glycerol-3-phosphate acyltransferase, mitochondrial (acl-6)
3. Stearoyl-CoA + LPA(14:0/0:0) => Coenzyme A + PA(14:0/18:0); catalyst: Putative 1-acyl-sn-glycerol-3-phosphate acyltransferase acl-1 (acl-1)
4. Transport: PA(14:0/18:0) [Mitochondrial Outer Membrane] => PA(14:0/18:0) [Mitochondrial Inner Membrane]
5. Cytidine triphosphate + PA(14:0/18:0) => CDP-DG(14:0/18:0) + Pyrophosphate; catalyst: Phosphatidate cytidylyltransferase (cdgs-1); EC 2.7.7.41
6. CDP-DG(14:0/18:0) + Glycerol 3-phosphate => Cytidine monophosphate + PGP(14:0/18:0); catalyst: CDP-diacylglycerol--glycerol-3-phosphate 3-phosphatidyltransferase (pgs-1); EC 2.7.8.5
7. Water + PGP(14:0/18:0) => PG(14:0/18:0) + Phosphate; catalyst: Uncharacterized protein (F13D11.3)
8. PG(14:0/18:0) + CDP-DG(20:4(5Z,8Z,11Z,14Z)/20:5(5Z,8Z,11Z,14Z,17Z)) => Cytidine monophosphate + CL(14:0/18:0/20:4(5Z,8Z,11Z,14Z)/20:5(5Z,8Z,11Z,14Z,17Z)); catalyst: Probable cardiolipin synthase (CMP-forming) (crls-1)

Linked pathways:
Glycolysis via Dihydroxyacetone phosphate

References:
PMID 22409430, PMID 28978773, PMID 26121959, PMID 7906398, PMID 9851916, PMID 24449268